# Valine, leucine and isoleucine biosynthesis - Paenibacillus sp. Y412MC10
KEGG pathway gym00290
Organism: Paenibacillus sp. Y412MC10 (Prokaryotes > Bacteria > Bacilli > Paenibacillus)
The steps and any description are KEGG's general ones. This genome's genes are matched to them by orthology.
Class: Metabolism > Amino acid metabolism

Valine/isoleucine biosynthesis, pyruvate => valine / 2-oxobutanoate => isoleucine (module M00019, complete in this genome):
(1) Pyruvate => (S)-2-Acetolactate. (S)-2-Acetolactate + CO2 <=> 2 Pyruvate (R00226, EC 2.2.1.6). Catalysed by acetolactate synthase I/II/III large subunit: GYMC10_4888, GYMC10_5142; acetolactate synthase I/III small subunit: GYMC10_5141.
(2) (S)-2-Acetolactate <=> 3-Hydroxy-3-methyl-2-oxobutanoic acid (R05071, EC 1.1.1.86). Catalysed by ketol-acid reductoisomerase: GYMC10_5140.
(3) 3-Hydroxy-3-methyl-2-oxobutanoic acid <=> (R)-2,3-Dihydroxy-3-methylbutanoate. (R)-2,3-Dihydroxy-3-methylbutanoate + NADP+ <=> 3-Hydroxy-3-methyl-2-oxobutanoic acid + NADPH + H+ (R04440, EC 1.1.1.86). Catalysed by ketol-acid reductoisomerase: GYMC10_5140.
* Alternative to steps 2-3: (S)-2-Acetolactate => (R)-2,3-Dihydroxy-3-methylbutanoate. (R)-2,3-Dihydroxy-3-methylbutanoate + NADP+ <=> (S)-2-Acetolactate + NADPH + H+ (R04439, EC 1.1.1.86). Catalysed by ketol-acid reductoisomerase: GYMC10_5140.
(4) (R)-2,3-Dihydroxy-3-methylbutanoate => 3-Methyl-2-oxobutanoic acid. (R)-2,3-Dihydroxy-3-methylbutanoate <=> 3-Methyl-2-oxobutanoic acid + H2O (R04441, EC 4.2.1.9). Catalysed by dihydroxy-acid dehydratase: GYMC10_1610, GYMC10_2819.
(5) 3-Methyl-2-oxobutanoic acid => L-Valine. L-Valine + 2-Oxoglutarate <=> 3-Methyl-2-oxobutanoic acid + L-Glutamate (R01214, EC 2.6.1.42). Catalysed by branched-chain amino acid aminotransferase: GYMC10_1554, GYMC10_6109.
(6) New starting compound: 2-Oxobutanoate => (S)-2-Aceto-2-hydroxybutanoate. Pyruvate + 2-Oxobutanoate <=> (S)-2-Aceto-2-hydroxybutanoate + CO2 (R08648, EC 2.2.1.6). Catalysed by acetolactate synthase I/II/III large subunit: GYMC10_4888, GYMC10_5142; acetolactate synthase I/III small subunit: GYMC10_5141.
(7) (S)-2-Aceto-2-hydroxybutanoate <=> (R)-3-Hydroxy-3-methyl-2-oxopentanoate (R05069, EC 1.1.1.86). Catalysed by ketol-acid reductoisomerase: GYMC10_5140.
(8) (R)-3-Hydroxy-3-methyl-2-oxopentanoate <=> (R)-2,3-Dihydroxy-3-methylpentanoate. (R)-2,3-Dihydroxy-3-methylpentanoate + NADP+ <=> (R)-3-Hydroxy-3-methyl-2-oxopentanoate + NADPH + H+ (R05068, EC 1.1.1.86). Catalysed by ketol-acid reductoisomerase: GYMC10_5140.
(9) (R)-2,3-Dihydroxy-3-methylpentanoate => (S)-3-Methyl-2-oxopentanoic acid. (R)-2,3-Dihydroxy-3-methylpentanoate <=> (S)-3-Methyl-2-oxopentanoic acid + H2O (R05070, EC 4.2.1.9). Catalysed by dihydroxy-acid dehydratase: GYMC10_1610, GYMC10_2819.
(10) (S)-3-Methyl-2-oxopentanoic acid => L-Isoleucine. L-Isoleucine + 2-Oxoglutarate <=> (S)-3-Methyl-2-oxopentanoic acid + L-Glutamate (R02199, EC 2.6.1.42). Catalysed by branched-chain amino acid aminotransferase: GYMC10_1554, GYMC10_6109.

Leucine biosynthesis, 2-oxoisovalerate => 2-oxoisocaproate (module M00432, complete in this genome):
(1) 3-Methyl-2-oxobutanoic acid + Acetyl-CoA => alpha-Isopropylmalate. alpha-Isopropylmalate + CoA <=> Acetyl-CoA + 3-Methyl-2-oxobutanoic acid + H2O (R01213, EC 2.3.3.13). Catalysed by 2-isopropylmalate synthase: GYMC10_4593, GYMC10_4749, GYMC10_5139, GYMC10_5306.
(2) alpha-Isopropylmalate <=> (2R,3S)-3-Isopropylmalate. alpha-Isopropylmalate <=> 2-Isopropylmaleate + H2O (R03968, EC 4.2.1.33). Catalysed by 3-isopropylmalate/(R)-2-methylmalate dehydratase large subunit: GYMC10_2275; 3-isopropylmalate/(R)-2-methylmalate dehydratase small subunit: GYMC10_2276. Then: (2R,3S)-3-Isopropylmalate <=> 2-Isopropylmaleate + H2O (R04001, EC 4.2.1.33). Catalysed by 3-isopropylmalate/(R)-2-methylmalate dehydratase large subunit: GYMC10_2275; 3-isopropylmalate/(R)-2-methylmalate dehydratase small subunit: GYMC10_2276.
(3) (2R,3S)-3-Isopropylmalate => 4-Methyl-2-oxopentanoate. (2R,3S)-3-Isopropylmalate + NAD+ <=> (2S)-2-Isopropyl-3-oxosuccinate + NADH + H+ (R04426, EC 1.1.1.85). Catalysed by 3-isopropylmalate dehydrogenase: GYMC10_5136. Then: 4-Methyl-2-oxopentanoate + CO2 <=> (2S)-2-Isopropyl-3-oxosuccinate (R01652). Non-enzymatic.

Isoleucine biosynthesis, pyruvate => 2-oxobutanoate (module M00535, partly present):
(1) Pyruvate => (R)-2-Methylmalate. Reaction R07399. No gene is listed for this step.
(2) (R)-2-Methylmalate => 2-Methylmaleate. (R)-2-Methylmalate <=> 2-Methylmaleate + H2O (R03896, EC 4.2.1.35). Catalysed by 3-isopropylmalate/(R)-2-methylmalate dehydratase large subunit: GYMC10_2275; 3-isopropylmalate/(R)-2-methylmalate dehydratase small subunit: GYMC10_2276.
(3) 2-Methylmaleate => D-erythro-3-Methylmalate. 2-Methylmaleate + H2O <=> D-erythro-3-Methylmalate (R03898, EC 4.2.1.35). Catalysed by 3-isopropylmalate/(R)-2-methylmalate dehydratase large subunit: GYMC10_2275; 3-isopropylmalate/(R)-2-methylmalate dehydratase small subunit: GYMC10_2276.
(4) D-erythro-3-Methylmalate => 2-Oxobutanoate. 2-Oxobutanoate + CO2 + NADH + H+ <=> D-erythro-3-Methylmalate + NAD+ (R00994, EC 1.1.1.85). Catalysed by 3-isopropylmalate dehydrogenase: GYMC10_5136.

Further reactions:
* L-Threonine => 2-Oxobutanoate. L-Threonine <=> 2-Oxobutanoate + Ammonia (R00996, EC 4.3.1.19). Catalysed by threonine dehydratase: GYMC10_0968.
* L-Leucine <=> 4-Methyl-2-oxopentanoate. L-Leucine + 2-Oxoglutarate <=> 4-Methyl-2-oxopentanoate + L-Glutamate (R01090, EC 2.6.1.42). Catalysed by branched-chain amino acid aminotransferase: GYMC10_1554, GYMC10_6109.

Modules complete in this genome:
* Valine/isoleucine biosynthesis, pyruvate => valine / 2-oxobutanoate => isoleucine (M00019)
* Isoleucine biosynthesis, threonine => 2-oxobutanoate => isoleucine (M00570)
* Leucine biosynthesis, 2-oxoisovalerate => 2-oxoisocaproate (M00432)
